One subsystem of filtered-Reactions.tbl (DriesClose/Validation-PaRMMoSaHN), a genome-scale metabolic model of an organism or community that the file does not name: 8 reactions and 5 genes.

1. N6-(1,2-dicarboxyethyl)AMP AMP-lyase (fumarate-forming), EC 4.3.2.2
   Adenylosuccinate <-> AMP + Fumarate  (cytosol)
   Genes: KDHFCO_04125

2. 1-(5'-Phosphoribosyl)-5-amino-4-(N-succinocarboxamide)-imidazole AMP-lyase, EC 4.3.2.2
   SAICAR <-> H+ + Fumarate + AICAR  (cytosol)
   Genes: KDHFCO_04125

3. IMP 1,2-hydrolase (decyclizing), EC 3.5.4.10
   H2O + IMP <-> FAICAR  (cytosol)
   Genes: KDHFCO_05210

4. 5-amino-1-(5-phospho-D-ribosyl)imidazole:carbon-dioxide ligase (ADP-forming), EC 6.3.4.18
   ATP + H2CO3 + AIR -> Phosphate + H+ + ADP + 5-phosphoribosyl-5-carboxyaminoimidazole  (cytosol)
   Genes: KDHFCO_05250

5. 5-carboxyamino-1-(5-phospho-D-ribosyl)imidazole carboxymutase, EC 5.4.99.18
   5-phosphoribosyl-5-carboxyaminoimidazole <-> 5'-Phosphoribosyl-4-carboxy-5-aminoimidazole  (cytosol)
   Genes: KDHFCO_05245

6. 1-(5-Phosphoribosyl)-5-amino-4-carboxyimidazole:L-aspartate ligase (ADP-forming), EC 6.3.2.6
   ATP + L-Aspartate + 5'-Phosphoribosyl-4-carboxy-5-aminoimidazole -> Phosphate + H+ + ADP + SAICAR  (cytosol)
   Genes: KDHFCO_05085

7. NCAIR synthetase and NCAIR mutase, EC 6.3.4.18
   ATP + H2CO3 + AIR -> Phosphate + H+ + ADP + 5'-Phosphoribosyl-4-carboxy-5-aminoimidazole  (cytosol)
   Genes: KDHFCO_05250

8. phosphoribosylaminoimidazole carboxylase (ATP-dependent), EC 6.3.4.18
   H2O + CO2 + ATP + AIR -> Phosphate + 2 H+ + ADP + 5'-Phosphoribosyl-4-carboxy-5-aminoimidazole  (cytosol)
   Genes: KDHFCO_05250

Genes: KDHFCO_04125, KDHFCO_05210, KDHFCO_05085, KDHFCO_05250, KDHFCO_05245

Subsystem: inosine-5'-phosphate biosynthesis III